Pyruvate metabolism in an organism or community that the file does not name
Subsystem of 511145.12.PATRIC.KEGGprot.bhi (csbl/cdifficile_diet_interactions), a genome-scale metabolic model of an organism or community that the file does not name. It holds 19 reactions and 34 genes.
The model file names no subsystems; reactions are grouped by the subsystem or pathway that their identifiers have in BiGG, VMH, KEGG or MetaCyc, so a group may be only a fragment of its pathway.
Identifiers like pecq:AD017_30410 are KEGG genes, often of other species, which seem to stand in for this genome's matching genes.

- Acetylphosphate + H2O → Phosphate + Acetate + H+ in the cytosol. Acylphosphatase (EC 3.6.1.7), encoded by pecq:AD017_30410 or eco:b0968.
- ATP + Acetate → Acetyl adenylate + PPi in the cytosol. ATP:acetate adenylyltransferase (EC 6.2.1.1), encoded by tts:Ththe16_1264 or eco:b4069 or hyb:Q5W_03760.
- CoA + Acetyl adenylate ⇌ AMP + Acetyl-CoA + H+ in the cytosol. Acetyl Adenylate:Coa Acetyltransferase (EC 6.2.1.1), encoded by tts:Ththe16_1264 or eco:b4069 or hyb:Q5W_03760.
- H2O + Acetyl-CoA + Glyoxalate → CoA + H+ + L-Malate in the cytosol. Malate Synthase (EC 2.3.3.9, 4.1.3.2), encoded by eco:b4014 or eco:b2976.
- NADP + L-Malate ⇌ NADPH + CO2 + Pyruvate in the cytosol. Malate Dehydrogenase (Oxaloacetate Decarboxylating) (Nadp+) (EC 1.1.1.40), encoded by eco:b2463.
- D-Lactate + NAD ⇌ NADH + Pyruvate + H+ in the cytosol. D-Lactate Dehydrogenase (EC 1.1.1.28), encoded by eco:b2133 or eco:b1380.
- H2O + ATP + Pyruvate → Phosphate + AMP + Phosphoenolpyruvate + 3 H+ in the cytosol. ATP:pyruvate, water phosphotransferase (EC 2.7.9.2), encoded by eco:b1702.
- NTP + Pyruvate ⇌ NDP + Phosphoenolpyruvate + H+ in the cytosol. NTP:pyruvate O2-phosphotransferase (EC 2.7.1.40), encoded by eco:b1854 or eco:b1676.
- H2O + CO2 + Phosphoenolpyruvate ⇌ Phosphate + Oxaloacetate + H+ in the cytosol. Phosphoenolpyruvate Carboxylase (EC 4.1.1.31), encoded by eco:b3956.
- FAD + L-Malate ⇌ Oxaloacetate + FADH2 in the cytosol. (S)-Malate:(acceptor) oxidoreductase (EC 1.1.5.4), encoded by eco:b2210.
- Ferricytochrome b1 + H2O + Pyruvate ⇌ Ferrocytochrome b1 + CO2 + Acetate + 2 H+ in the cytosol. Pyruvate:Ubiquinone Oxidoreductase (EC 1.2.5.1), encoded by eco:b0871.
- CoA + Pyruvate ⇌ Acetyl-CoA + Formate in the cytosol. Pyruvate Formate Lyase (EC 2.3.1.54), encoded by pds:CAY62_10190 or eco:b3951 or eco:b3114 or eco:b0903 or eco:b0823.
- NAD + L-Malate ⇌ NADH + CO2 + Pyruvate in the cytosol. 'malic' enzyme (EC 1.1.1.38, 1.1.1.39), encoded by eok:G2583_1842.
- H2O + NAD + 2-Oxopropanal ⇌ NADH + Pyruvate + 2 H+ in the cytosol. Aldehyde Dehydrogenase (EC 1.2.1.22, 1.2.1.23, 1.2.1.3), encoded by eco:b1415.
- L-Lactate + 2 Cytochrome c3+ ⇌ Pyruvate + 2 H+ + 2 Cytochrome c2+ in the cytosol. L-Lactate Dehydrogenase (Ferricytochrome) (EC 1.1.2.3), encoded by eco:b3605.
- (R)-S-Lactoylglutathione + H2O ⇌ GSH + H+ + D-Lactate in the cytosol. Glyoxalase Ii (EC 3.1.2.6), encoded by eco:b0927 or xfa:XF_2160 or srg:XF24_00487 or eco:b0212 or sdj:NCTC13534_01912 or luo:HHL09_24445.
- (R)-S-Lactoylglutathione ⇌ GSH + 2-Oxopropanal in the cytosol. (R)-S-Lactoylglutathione methylglyoxal-lyase (isomerizing) (EC 4.4.1.5), encoded by eco:b1651 or gym:GYMC10_0573.
- H2O + 2-Oxopropanal → H+ + D-Lactate in the cytosol. (R)-Lactate Hydro-Lyase (EC 4.2.1.130), encoded by eco:b1967.
- D-Lactaldehyde + NAD ⇌ NADH + H+ + 2-Oxopropanal in the cytosol. D-Lactaldehyde Dehydrogenase (EC 1.1.1.21, 1.1.1.78, 1.1.1.79), encoded by eco:b1033.

Genes: tts:Ththe16_1264, eco:b4069, hyb:Q5W_03760, eco:b2133, eco:b1380, eco:b1702, eco:b1967, pecq:AD017_30410, eco:b0968, eco:b2463, eco:b0871, eco:b4014, eco:b2976, pds:CAY62_10190, eco:b3951, eco:b3114, eco:b0903, eco:b0823, eco:b0927, xfa:XF_2160, srg:XF24_00487, eco:b0212, sdj:NCTC13534_01912, luo:HHL09_24445, eco:b1854, eco:b1676, eok:G2583_1842, eco:b3956, eco:b1415, eco:b1651, gym:GYMC10_0573, eco:b2210, eco:b1033, eco:b3605